EMBL GEMs Prevotella multisaccharivorax DSM 17128: Membrane Lipid Metabolism
Organism: Prevotella multisaccharivorax DSM 17128
17 reactions and 12 genes.
The model file names no subsystems; reactions are grouped by the subsystem or pathway that their identifiers have in BiGG, VMH, KEGG or MetaCyc, so a group may be only a fragment of its pathway.

- Acetyl-CoA + ATP + Bicarbonate → ADP + H+ + Malonyl-CoA + Phosphate in the cytosol. Acetyl-CoA carboxylase (EC 6.4.1.2), encoded by WP_007574269.1 and WP_007574271.1.
- Acyl carrier protein + Malonyl-CoA ⇌ Coenzyme A + Malonyl-[acyl-carrier protein] in the cytosol. Malonyl-CoA-ACP transacylase (EC 2.3.1.86), encoded by WP_007573778.1 or (WP_007573061.1 and WP_007573778.1) or (WP_007573778.1 and WP_007574917.1).
- Acetoacetyl-ACP + 14 H+ + 4 Malonyl-[acyl-carrier protein] + 10 Nicotinamide adenine dinucleotide phosphate - reduced → 4 Acyl carrier protein + 4 CO2 + Dodecanoyl-ACP (n-C12:0ACP) + 5 H2O + 10 Nicotinamide adenine dinucleotide phosphate in the cytosol. Fatty acid biosynthesis (n-C12:0), no gene assigned.
- Acyl carrier protein + Acetyl-CoA ⇌ Acetyl-ACP + Coenzyme A in the cytosol. Acetyl-CoA ACP transacylase (EC 2.3.1.86), encoded by WP_007572161.1 or WP_007573063.1 or WP_007573502.1 or WP_007574918.1.
- Acetyl-ACP + H+ + Malonyl-[acyl-carrier protein] → Acyl carrier protein + Acetoacetyl-ACP + CO2 in the cytosol. Beta-ketoacyl-ACP synthase (EC 2.3.1.86), encoded by WP_007572158.1 or WP_007572161.1 or WP_007573063.1 or WP_007573502.1 or WP_007574918.1.
- Acetyl-CoA + H+ + Malonyl-[acyl-carrier protein] → Acetoacetyl-ACP + CO2 + Coenzyme A in the cytosol. Beta-ketoacyl-ACP synthase (2) (EC 2.3.1.180), encoded by WP_007572161.1 or WP_007573063.1 or WP_007573502.1.
- H+ + Malonyl-[acyl-carrier protein] → Acetyl-ACP + CO2 in the cytosol. Malonyl-ACP decarboxylase (EC 4.1.1.87), encoded by WP_007572161.1 or WP_007573063.1 or WP_007573502.1 or WP_007574918.1.
- Butanoyl-CoA + Flavin adenine dinucleotide oxidized ⇌ Crotonoyl-CoA + Flavin adenine dinucleotide reduced in the cytosol. Acyl-CoA dehydrogenase (butanoyl-CoA) (EC 1.3.99.3), encoded by WP_007575784.1.
- Flavin adenine dinucleotide oxidized + Hexanoyl-CoA (n-C6:0CoA) ⇌ Flavin adenine dinucleotide reduced + Trans-Hex-2-enoyl-CoA in the cytosol. Acyl-CoA dehydrogenase (hexanoyl-CoA) (EC 1.3.99.3), encoded by WP_007575784.1.
- Flavin adenine dinucleotide oxidized + Octanoyl-CoA (n-C8:0CoA) ⇌ Flavin adenine dinucleotide reduced + Trans-Oct-2-enoyl-CoA in the cytosol. Acyl-CoA dehydrogenase (octanoyl-CoA) (EC 1.3.99.3), encoded by WP_007575784.1.
- (S)-3-Hydroxyoctanoyl-CoA ⇌ H2O + Trans-Oct-2-enoyl-CoA in the cytosol. 3-hydroxyacyl-CoA dehydratase (3-hydroxyoctanoyl-CoA) (EC 4.2.1.74), no gene assigned.
- Decanoyl-CoA (n-C10:0CoA) + Flavin adenine dinucleotide oxidized ⇌ Trans-Dec-2-enoyl-CoA + Flavin adenine dinucleotide reduced in the cytosol. Acyl-CoA dehydrogenase (decanoyl-CoA) (EC 1.3.99.3), encoded by WP_007575784.1.
- Flavin adenine dinucleotide oxidized + Tetradecanoyl-CoA (n-C14:0CoA) ⇌ Flavin adenine dinucleotide reduced + Trans-Tetradec-2-enoyl-CoA in the cytosol. Acyl-CoA dehydrogenase (tetradecanoyl-CoA) (EC 1.3.99.3), encoded by WP_007575784.1.
- Flavin adenine dinucleotide oxidized + Palmitoyl-CoA (n-C16:0CoA) ⇌ Flavin adenine dinucleotide reduced + Trans-Hexadec-2-enoyl-CoA in the cytosol. Acyl-CoA dehydrogenase (hexadecanoyl-CoA) (EC 1.3.99.3), encoded by WP_007575784.1.
- Flavin adenine dinucleotide oxidized + Stearoyl-CoA (n-C18:0CoA) ⇌ Flavin adenine dinucleotide reduced + Trans-Octadec-2-enoyl-CoA in the cytosol. Acyl-CoA dehydrogenase (octadecanoyl-CoA), encoded by WP_007575784.1.
- H2O + 0.02 CDPdiacylglycerol (E coli) → CMP + 2 H+ + 0.02 Phosphatidate (E.coli) in the cytosol. CDP-Diacylglycerol pyrophostatase (Ecoli), no gene assigned.
- CTP + H+ + 0.02 Phosphatidate (E.coli) ⇌ Diphosphate + 0.02 CDPdiacylglycerol (E coli) in the cytosol. CDP-Diacylglycerol synthetase (Ecoli), encoded by WP_007575852.1.